Caccosoma_faecigallinarum_corn_gapFilled_adapted (ParkinsonLab/Chicken_microbiome): Reactions with no subsystem (part 1 of 2)
Organism: an organism or community that the file does not name
331 reactions and 31 genes.

1. ATP phosphohydrolase (polar-amino-acid-importing) (rxn05146_c0), EC 3.6.3.21
   H2O [cytosol] + ATP [cytosol] + L-Glutamate [extracellular space] => ADP [cytosol] + Phosphate [cytosol] + H+ [cytosol] + L-Glutamate [cytosol]
   Genes: k141_162_16201_15494
   MetaNetX MNXR100299

2. Bacterial Gram-negative biomass reaction (bio1)
   34.9229 H2O + 40.1655 ATP + 0.00394667 NADP + 0.00394667 NAD + 0.145888 L-Methionine + 0.00394667 S-Adenosyl-L-methionine + 0.00394667 CoA + 0.487626 L-Alanine + 0.581554 Glycine + 0.136423 UTP + 0.203371 GTP + 0.228825 L-Aspartate + 0.228825 L-Asparagine + 0.00394667 Riboflavin + 0.126317 CTP + 0.0869334 L-Cysteine + 0.00394667 Tetrahydrofolate + 0.00394667 10-Formyltetrahydrofolate + 0.204843 L-Serine + 0.0246833 dATP + 0.240815 L-Threonine + 0.025486 dGTP + 0.0137989 Bactoprenyl diphosphate + 0.00394667 TPP + 0.249808 L-Glutamate + 0.00394667 Heme + 0.00729432 Mn2+ + 0.00729432 Zn2+ + 0.32575 L-Lysine + 0.00729432 Sulfate + 0.280785 L-Arginine + 0.249808 L-Glutamine + 0.00394667 Putrescine + 0.0899311 L-Histidine + 0.209839 L-Proline + 0.00729432 Co2+ + 0.401692 L-Valine + 0.00394667 Spermidine + 0.00729432 fe3 + 0.00729432 Ca2+ + 0.00729432 Cu2+ + 0.00729432 Fe2+ + 0.00729432 K+ + 0.00394667 GSH + 0.1309 L-Tyrosine + 0.275789 L-Isoleucine + 0.427672 L-Leucine + 0.175865 L-Phenylalanine + 0.0539586 L-Tryptophan + 0.00394667 ACP + 0.00729432 Mg + 0.025486 dCTP + 0.0246833 TTP + 0.00729432 Cl- + 0.00394667 FAD + 0.00394667 5-Methyltetrahydrofolate + 0.00394667 Pyridoxal phosphate + 0.00394667 Calomide + 0.00394667 Siroheme + 0.0104045 Phosphatidylglycerol dioctadecanoyl + 0.0104045 Stearoylcardiolipin (B. subtilis) + 0.0104045 Diisoheptadecanoylphosphatidylglycerol + 0.0104045 Isoheptadecanoylcardiolipin (B. subtilis) + 0.0104045 Dianteisoheptadecanoylphosphatidylglycerol + 0.0104045 Anteisoheptadecanoylcardiolipin (B. subtilis) + 0.0104045 phosphatidylethanolamine dioctadecanoyl + 0.0104045 Dianteisoheptadecanoylphosphatidylethanolamine + 0.0104045 Diisoheptadecanoylphosphatidylethanolamine + 0.0137989 core oligosaccharide lipid A + 0.0137989 Peptidoglycan polymer (n subunits) => 40 ADP + 39.9927 Phosphate + 40 H+ + 0.731926 PPi + 0.00394667 apo-ACP + 0.00394667 Dimethylbenzimidazole + 0.00394667 Cobinamide + 0.0137989 Peptidoglycan polymer (n-1 subunits) + Biomass  (cytosol)

3. Nicotinate-nucleotide:dimethylbenzimidazole phospho-D-ribosyltransferase (rxn02897_c0), EC 2.4.2.21
   Nicotinate ribonucleotide + Dimethylbenzimidazole <=> H+ + Niacin + alpha-Ribazole 5'-phosphate  (cytosol)
   KEGG R04148; MetaNetX MNXR101979

4. alpha-ribazole 5-phosphate phosphatase (rxn03150_c0), EC 3.1.3.73
   H2O + alpha-Ribazole 5'-phosphate => Phosphate + alpha-Ribazole  (cytosol)
   KEGG R04594; MetaNetX MNXR104116

5. Adenosylcobalamin 5'-phosphate synthase (rxn03538_c0), EC 2.7.8.26
   alpha-Ribazole + Adenosylcobinamide-GDP <=> H+ + GMP + Calomide  (cytosol)
   KEGG R05223; MetaNetX MNXR95469

6. ATP:GMP phosphotransferase (rxn00239_c0), EC 2.7.4.8
   ATP + H+ + GMP <=> ADP + GDP  (cytosol)
   KEGG R00332; MetaNetX MNXR100144

7. Guanosine 5'-monophosphate phosphohydrolase (rxn00913_c0), EC 3.1.3.5
   H2O + GMP => Phosphate + Guanosine  (cytosol)
   KEGG R01227; MetaNetX MNXR100381

8. Guanosine ion-coupled transport (rxn05204_c0)
   H+ [extracellular space] + Guanosine [extracellular space] <=> H+ [cytosol] + Guanosine [cytosol]
   Genes: k141_152_1324_11

9. transport of guanosine [extraorganism-cytosol](secondary symport) (rxn12427_c0)
   H+ [extracellular space] + Guanosine [periplasm] <=> H+ [cytosol] + Guanosine [cytosol]
   Genes: k141_152_1324_11

10. ATP:cobinamide Cobeta-adenosyltransferase (rxn05029_c0), EC 2.5.1.17
   ATP + Cobinamide <=> Adenosyl cobinamide + Triphosphate  (cytosol)

11. Polyphosphate-glucokinase-reversible (rxn13519_c0)
   D-Glucose + Triphosphate => H+ + PPi + D-glucose-6-phosphate  (cytosol)

12. myo-Inositol Synthesis (rxn33927_c0), EC 3.1.3.25
   H2O + D-glucose-6-phosphate => Phosphate + L-Inositol  (cytosol)

13. Myo-inositol transporter 1 (rxn05593_c0)
   H+ [extracellular space] + L-Inositol [extracellular space] <=> H+ [cytosol] + L-Inositol [cytosol]
   Genes: k141_218_6400_7536

14. Na+/myo-inositol symporter (periplasm) (rxn08752_c0)
   L-Inositol [extracellular space] + Na+ [extracellular space] <=> L-Inositol [cytosol] + Na+ [cytosol]
   Genes: k141_218_6400_7536

15. Adenosyl cobinamide kinase (rxn03536_c0), EC 2.7.1.156
   ATP + Adenosyl cobinamide => ADP + H+ + Adenosyl cobinamide phosphate  (cytosol)
   KEGG R05221; MetaNetX MNXR95465

16. Adenosyl cobinamide phosphate guanyltransferase (rxn03537_c0), EC 2.7.7.62
   GTP + Adenosyl cobinamide phosphate <=> PPi + Adenosylcobinamide-GDP  (cytosol)
   KEGG R05222; MetaNetX MNXR95216

17. CoA:apo-[acyl-carrier-protein] pantetheinephosphotransferase (rxn06023_c0), EC 2.7.8.7
   CoA + apo-ACP <=> H+ + Adenosine 3-5-bisphosphate + ACP  (cytosol)

18. [Acyl-carrier-protein] acetyltransferase (rxn05457_c0)
   CoA + Myristoyl-ACP <=> ACP + Myristoyl-CoA  (cytosol)
   MetaNetX MNXR123649

19. Malonyl-CoA:[acyl-carrier-protein] S-malonyltransferase (rxn05465_c0), EC 2.3.1.85, 2.3.1.86
   ACP + Malonyl-CoA => CoA + Malonyl-acyl-carrierprotein-  (cytosol)
   KEGG R01626; MetaNetX MNXR101421

20. dodecanoyl-[acyl-carrier-protein]:malonyl-[acyl-carrier-protein] C-acyltransferase (decarboxylating) (rxn05345_c0), EC 2.3.1.85, 2.3.1.86
   H+ + Dodecanoyl-ACP + Malonyl-acyl-carrierprotein- => CO2 + ACP + 3-oxotetradecanoyl-acp  (cytosol)
   KEGG R04726; MetaNetX MNXR109082

21. (3R)-3-Hydroxytetradecanoyl-[acyl-carrier-protein]:NADP+ oxidoreductase (rxn05342_c0), EC 1.1.1.100
   NADP + HMA <=> H+ + NADPH + 3-oxotetradecanoyl-acp  (cytosol)
   KEGG R04566; MetaNetX MNXR94944

22. [Acyl-carrier-protein] acetyltransferase (rxn12933_c0)
   CoA + Dodecanoyl-ACP <=> ACP + Lauroyl-CoA  (cytosol)

23. Peptidoglycan subunit synthesis (rxn10199_c0)
   Peptidoglycan polymer (n-1 subunits) + Undecaprenyl-diphospho-N-acetylmuramoyl--N-acetylglucosamine-L-ala-D-glu-meso-2-6-diaminopimeloyl-D-ala-D-ala <=> Bactoprenyl diphosphate + Peptidoglycan polymer (n subunits)  (cytosol)

24. Undecaprenyl-diphosphate phosphohydrolase (rxn03901_c0), EC 3.6.1.27
   H2O + Bactoprenyl diphosphate => Phosphate + 2 H+ + Undecaprenylphosphate  (cytosol)

25. undecaprenyl phosphate transport (cytoplasm to periplasm) (rxn09346_c0)
   Undecaprenylphosphate [extracellular space] <=> Undecaprenylphosphate [cytosol]

26. L-glutamate:NAD+ oxidoreductase (transaminating) (rxn00069_c0), EC 1.4.1.14
   NAD + 2 L-Glutamate <=> H+ + NADH + 2-Oxoglutarate + L-Glutamine  (cytosol)
   KEGG R00093; MetaNetX MNXR100289

27. L-Leucine:2-oxoglutarate aminotransferase (rxn00806_c0), EC 2.6.1.42, 2.6.1.6, 2.6.1.67
   2-Oxoglutarate + L-Leucine <=> L-Glutamate + 4MOP  (cytosol)
   KEGG R01090; MetaNetX MNXR96229

28. L-Glutamate:ammonia ligase (ADP-forming) (rxn00187_c0), EC 6.3.1.2
   ATP + NH3 + L-Glutamate => ADP + Phosphate + H+ + L-Glutamine  (cytosol)
   KEGG R00253; MetaNetX MNXR100024

29. 5'-Phosphoribosylformylglycinamide:L-glutamine amido-ligase (ADP-forming) (rxn03084_c0), EC 6.3.5.3
   H2O + ATP + L-Glutamine + N-Formyl-GAR => ADP + Phosphate + H+ + L-Glutamate + 5'-Phosphoribosylformylglycinamidine  (cytosol)
   MetaNetX MNXR108904

30. glutamate racemase (rxn00193_c0), EC 5.1.1.3
   L-Glutamate <=> D-Glutamate  (cytosol)
   KEGG R00260; MetaNetX MNXR100288

31. UDP-N-acetylmuramoyl-L-alanine:D-glutamate ligase(ADP-forming) (rxn02008_c0), EC 6.3.2.9
   ATP + UDP-N-acetylmuramoyl-L-alanine + D-Glutamate => ADP + Phosphate + H+ + UDP-N-acetylmuramoyl-L-alanyl-D-glutamate  (cytosol)
   KEGG R02783; MetaNetX MNXR105038

32. L-Glutamate:L-cysteine gamma-ligase (ADP-forming) (rxn00646_c0), EC 6.3.2.2
   ATP + L-Cysteine + L-Glutamate => ADP + Phosphate + H+ + gamma-Glutamylcysteine  (cytosol)
   KEGG R00894; MetaNetX MNXR100074

33. gamma-L-Glutamyl-L-cysteine:glycine ligase (ADP-forming) (rxn00351_c0), EC 6.3.2.3
   ATP + Glycine + gamma-Glutamylcysteine => ADP + Phosphate + H+ + GSH  (cytosol)
   KEGG R00497; MetaNetX MNXR100450

34. L-Isoleucine:2-oxoglutarate aminotransferase (rxn01575_c0), EC 2.6.1.42
   2-Oxoglutarate + L-Isoleucine <=> L-Glutamate + 3MOP  (cytosol)
   KEGG R02199; MetaNetX MNXR96228

35. 7,8-dihydropteroate:L-glutamate ligase (ADP-forming) (rxn01603_c0), EC 6.3.2.12
   ATP + L-Glutamate + Dihydropteroate => ADP + Phosphate + H+ + Dihydrofolate  (cytosol)
   MetaNetX MNXR97403

36. L-Aspartate:2-oxoglutarate aminotransferase (rxn00260_c0), EC 2.6.1.1
   2-Oxoglutarate + L-Aspartate <=> Oxaloacetate + L-Glutamate  (cytosol)
   KEGG R00355; MetaNetX MNXR96079

37. (S)-3-methyl-2-oxopentanoate:NAD+ 2-oxidoreductase (CoA-methylbutanoylating) (rxn02269_c0), EC 1.2.1.25
   NAD + CoA + 3MOP => CO2 + NADH + 2-Methylbutyryl-CoA  (cytosol)
   MetaNetX MNXR102174

38. b-ketoacyl synthetase (Anteiso-C17:0) (rxn05276_c0)
   17 H+ + 12 NADPH + 2-Methylbutyryl-CoA + 6 Malonyl-CoA => 5 H2O + 12 NADP + 6 CO2 + 7 CoA + fa12  (cytosol)

39. FACOAL170(anteiso) (rxn05251_c0), EC 6.2.1.3
   ATP + CoA + fa12 => AMP + PPi + fa12coa  (cytosol)

40. anteisoheptadecanoyl-glycerol-3-phosphate O-acyltransferase (rxn10206_c0), EC 2.3.1.15
   Glycerol-3-phosphate + fa12coa => CoA + 1-anteisoheptadecanoyl-sn-glycerol 3-phosphate  (cytosol)

41. anteisoheptadecanoyl-1-acylglycerol-3-phosphate O-acyltransferase (rxn10215_c0), EC 2.3.1.51
   fa12coa + 1-anteisoheptadecanoyl-sn-glycerol 3-phosphate => H+ + CoA + 1,2-dianteisoheptadecanoyl-sn-glycerol 3-phosphate  (cytosol)

42. anteisoheptadecanoyl-phosphatidate cytidylyltransferase (rxn10221_c0), EC 2.7.7.41
   CTP + 1,2-dianteisoheptadecanoyl-sn-glycerol 3-phosphate <=> H+ + PPi + CDP-1,2-dianteisoheptadecanoylglycerol  (cytosol)

43. anteisoheptadecanoyl-CDPdiacylglycerol-serine O-phosphatidyltransferase (rxn10227_c0), EC 2.7.8.8
   L-Serine + CDP-1,2-dianteisoheptadecanoylglycerol => 2 H+ + CMP + Dianteisoheptadecanoylphosphatidylserine  (cytosol)

44. anteisoheptadecanoyl-phosphatidylserine decarboxylase (rxn10233_c0), EC 4.1.1.65
   2 H+ + Dianteisoheptadecanoylphosphatidylserine <=> CO2 + Dianteisoheptadecanoylphosphatidylethanolamine  (cytosol)

45. anteisoheptadecanoyl-CDPdiacylglycerol:sn-glycerol-3-phosphate 3-phosphatidyltransferase (rxn10260_c0), EC 2.7.8.5
   Glycerol-3-phosphate + CDP-1,2-dianteisoheptadecanoylglycerol <=> CMP + Dianteisoheptadecanoylphosphatidylglycerophosphate  (cytosol)

46. anteisoheptadecanoyl-Phosphatidylglycerophosphate phosphohydrolase (rxn10266_c0), EC 3.1.3.27
   H2O + Dianteisoheptadecanoylphosphatidylglycerophosphate => Phosphate + H+ + Dianteisoheptadecanoylphosphatidylglycerol  (cytosol)

47. anteisoheptadecanoyl-cardiolipin synthase (rxn10338_c0)
   2 Dianteisoheptadecanoylphosphatidylglycerol <=> Glycerol + Anteisoheptadecanoylcardiolipin (B. subtilis)  (cytosol)

48. glycerol transport in/out via diffusion reversible (rxn05581_c0)
   Glycerol [cytosol] <=> Glycerol [extracellular space]
   MetaNetX MNXR100343

49. stearoyl-cardiolipin synthase (rxn10336_c0)
   2 Phosphatidylglycerol dioctadecanoyl <=> Glycerol + Stearoylcardiolipin (B. subtilis)  (cytosol)

50. isoheptadecanoyl-cardiolipin synthase (rxn10337_c0)
   2 Diisoheptadecanoylphosphatidylglycerol <=> Glycerol + Isoheptadecanoylcardiolipin (B. subtilis)  (cytosol)

51. glycerol:NAD+ 2-oxidoreductase (rxn00762_c0), EC 1.1.1.6
   NAD + Glycerol <=> H+ + NADH + Glycerone  (cytosol)
   KEGG R01034; MetaNetX MNXR100326

52. 2-(Formamido)-N1-(5-phosphoribosyl)acetamidine cyclo-ligase (ADP-forming) (rxn02937_c0), EC 6.3.3.1
   ATP + 5'-Phosphoribosylformylglycinamidine => ADP + Phosphate + H+ + AIR  (cytosol)
   MetaNetX MNXR108734

53. phosphoribosylaminoimidazole carboxylase (ATP-dependent) (rxn10053_c0)
   H2O + ATP + CO2 + AIR => ADP + Phosphate + 2 H+ + 5'-Phosphoribosyl-4-carboxy-5-aminoimidazole  (cytosol)

54. 1-(5-Phosphoribosyl)-5-amino-4-carboxyimidazole:L-aspartate ligase (ADP-forming) (rxn03147_c0), EC 6.3.2.6
   ATP + L-Aspartate + 5'-Phosphoribosyl-4-carboxy-5-aminoimidazole => ADP + Phosphate + H+ + SAICAR  (cytosol)
   MetaNetX MNXR103158

55. 1-(5'-Phosphoribosyl)-5-amino-4-(N-succinocarboxamide)-imidazole AMP-lyase (rxn03136_c0), EC 4.3.2.2
   SAICAR <=> H+ + AICAR + Fumarate  (cytosol)
   MetaNetX MNXR95494

56. N6-(1,2-dicarboxyethyl)AMP AMP-lyase (fumarate-forming) (rxn00800_c0), EC 4.3.2.2
   Adenylosuccinate <=> AMP + Fumarate  (cytosol)
   KEGG R01083; MetaNetX MNXR95493

57. protoporphyrinogen oxidase (anaerobic) (rxn09180_c0), EC 1.3.3.4
   3 Fumarate + ProtoporphyrinogenIX => Protoporphyrin + 3 Succinate  (cytosol)

58. Transport of succinate, extracellular (rxn05654_c0), EC 2.A.56.-.-
   2 H+ [extracellular space] + Succinate [extracellular space] <=> 2 H+ [cytosol] + Succinate [cytosol]

59. protoheme ferro-lyase (protoporphyrin-forming) (rxn00224_c0), EC 4.99.1.1
   Fe2+ + Protoporphyrin <=> 2 H+ + Heme  (cytosol)

60. heme-transporting ATPase (rxn09115_c0), EC 3.6.3.41
   H2O [cytosol] + ATP [cytosol] + Heme [cytosol] => ADP [cytosol] + Phosphate [cytosol] + H+ [cytosol] + Heme [extracellular space]
   Genes: k141_214_500_2233

61. Heme transport via ABC system (rxn05148_c0)
   H2O [cytosol] + ATP [cytosol] + Heme [extracellular space] => ADP [cytosol] + Phosphate [cytosol] + H+ [cytosol] + Heme [cytosol]
   Genes: k141_214_500_2233

62. Fumarate dependent DHORD (rxn13251_c0), EC 1.3.98.1, 1.3.3.1
   Fumarate + S-Dihydroorotate => Orotate + Succinate  (cytosol)
   KEGG R01867; MetaNetX MNXR97425

63. Orotidine-5'-phosphate:diphosphate phospho-alpha-D-ribosyl-transferase (rxn01362_c0), EC 2.4.2.10
   PRPP + Orotate => H+ + PPi + Orotidylic acid  (cytosol)
   KEGG R01870; MetaNetX MNXR102231

64. orotidine-5'-phosphate carboxy-lyase (UMP-forming) (rxn00710_c0), EC 4.1.1.23
   H+ + Orotidylic acid => UMP + CO2  (cytosol)
   KEGG R00965; MetaNetX MNXR102190

65. Uridine 5'-monophosphate phosphohydrolase (rxn00708_c0), EC 3.1.3.5
   H2O + UMP => Phosphate + Uridine  (cytosol)
   KEGG R00963; MetaNetX MNXR102032

66. 10-Formyltetrahydrofolate:5'-phosphoribosyl-5-amino-4-imidazolecarboxamide formyltransferase (rxn03137_c0), EC 2.1.2.3
   10-Formyltetrahydrofolate + AICAR <=> Tetrahydrofolate + FAICAR  (cytosol)
   KEGG R04560; MetaNetX MNXR95639

67. 10-Formyltetrahydrofolate:5'-phosphoribosylglycinamide formyltransferase (rxn03004_c0), EC 2.1.2.2
   10-Formyltetrahydrofolate + GAR <=> H+ + Tetrahydrofolate + N-Formyl-GAR  (cytosol)
   KEGG R04325; MetaNetX MNXR99623

68. IMP 1,2-hydrolase (decyclizing) (rxn00832_c0), EC 2.1.2.3, 3.5.4.10
   H2O + IMP <=> FAICAR  (cytosol)
   KEGG R01127; MetaNetX MNXR100783

69. Pyridoxal 5-phosphate synthase (rxn05144_c0), EC 4.3.3.6
   Glyceraldehyde3-phosphate + D-Ribulose5-phosphate + L-Glutamine => 3 H2O + Phosphate + H+ + L-Glutamate + Pyridoxal phosphate  (cytosol)
   KEGG R07456; MetaNetX MNXR103369

70. L-Glutamine amidohydrolase (rxn00189_c0), EC 3.5.1.38, 3.5.1.2
   H2O + L-Glutamine => NH3 + L-Glutamate  (cytosol)
   KEGG R00256; MetaNetX MNXR100030

71. 4-methyl-2-oxopentanoate:NAD+ oxidoreductase (CoA-mehtylpropanoylating) (rxn01207_c0), EC 1.2.1.25
   NAD + CoA + 4MOP => CO2 + NADH + Isovaleryl-CoA  (cytosol)
   KEGG R01651; MetaNetX MNXR102172

72. b-ketoacyl synthetase (Iso-C17:0) (rxn05275_c0)
   17 H+ + 12 NADPH + Isovaleryl-CoA + 6 Malonyl-CoA => 5 H2O + 12 NADP + 6 CO2 + 7 CoA + fa11  (cytosol)

73. FACOAL170(ISO) (rxn05252_c0), EC 6.2.1.3
   ATP + CoA + fa11 => AMP + PPi + fa11coa  (cytosol)

74. isoheptadecanoyl-glycerol-3-phosphate O-acyltransferase (rxn10205_c0), EC 2.3.1.15
   Glycerol-3-phosphate + fa11coa => CoA + 1-isoheptadecanoyl-sn-glycerol 3-phosphate  (cytosol)

75. isoheptadecanoyl-1-acylglycerol-3-phosphate O-acyltransferase (rxn10214_c0), EC 2.3.1.51
   fa11coa + 1-isoheptadecanoyl-sn-glycerol 3-phosphate => H+ + CoA + 1,2-diisoheptadecanoyl-sn-glycerol 3-phosphate  (cytosol)

76. isoheptadecanoyl-phosphatidate cytidylyltransferase (rxn10220_c0), EC 2.7.7.41
   CTP + 1,2-diisoheptadecanoyl-sn-glycerol 3-phosphate <=> H+ + PPi + CDP-1,2-diisoheptadecanoylglycerol  (cytosol)

77. isoheptadecanoyl-CDPdiacylglycerol-serine O-phosphatidyltransferase (rxn10226_c0), EC 2.7.8.8
   L-Serine + CDP-1,2-diisoheptadecanoylglycerol => 2 H+ + CMP + Diisoheptadecanoylphosphatidylserine  (cytosol)

78. isoheptadecanoyl-phosphatidylserine decarboxylase (rxn10232_c0), EC 4.1.1.65
   2 H+ + Diisoheptadecanoylphosphatidylserine <=> CO2 + Diisoheptadecanoylphosphatidylethanolamine  (cytosol)

79. isoheptadecanoyl-CDPdiacylglycerol:sn-glycerol-3-phosphate 3-phosphatidyltransferase (rxn10259_c0), EC 2.7.8.5
   Glycerol-3-phosphate + CDP-1,2-diisoheptadecanoylglycerol <=> CMP + Diisoheptadecanoylphosphatidylglycerophosphate  (cytosol)

80. isoheptadecanoyl-Phosphatidylglycerophosphate phosphohydrolase (rxn10265_c0), EC 3.1.3.27
   H2O + Diisoheptadecanoylphosphatidylglycerophosphate => Phosphate + H+ + Diisoheptadecanoylphosphatidylglycerol  (cytosol)

81. D-Glucose-ABC transport (rxn05147_c0), EC 7.5.2.-
   H2O [cytosol] + ATP [cytosol] + D-Glucose [extracellular space] => D-Glucose [cytosol] + ADP [cytosol] + Phosphate [cytosol] + H+ [cytosol]
   Genes: k141_218_6400_7536
   MetaNetX MNXR100236

82. ATP:D-glucose 6-phosphotransferase (rxn00216_c0), EC 2.7.1.1, 2.7.1.2
   D-Glucose + ATP => ADP + H+ + D-glucose-6-phosphate  (cytosol)
   KEGG R00299; MetaNetX MNXR100612

83. ATP phosphohydrolase (polar-amino-acid-importing) (rxn05151_c0), EC 3.6.3.21
   H2O [cytosol] + ATP [cytosol] + L-Lysine [extracellular space] => ADP [cytosol] + Phosphate [cytosol] + H+ [cytosol] + L-Lysine [cytosol]
   Genes: k141_162_16201_15494
   MetaNetX MNXR101265

84. ATP phosphohydrolase (polar-amino-acid-importing) (rxn05152_c0), EC 3.6.3.21
   H2O [cytosol] + ATP [cytosol] + L-Aspartate [extracellular space] => ADP [cytosol] + Phosphate [cytosol] + H+ [cytosol] + L-Aspartate [cytosol]
   Genes: k141_162_16201_15494
   MetaNetX MNXR96103

85. ATP:L-aspartate 4-phosphotransferase (rxn00337_c0), EC 2.7.2.4
   ATP + L-Aspartate <=> ADP + 4-Phospho-L-aspartate  (cytosol)
   KEGG R00480; MetaNetX MNXR96085

86. IMP:L-aspartate ligase (GDP-forming) (rxn00838_c0), EC 6.3.4.4
   GTP + L-Aspartate + IMP => Phosphate + 2 H+ + GDP + Adenylosuccinate  (cytosol)
   KEGG R01135; MetaNetX MNXR95495

87. Carbamoyl-phosphate:L-aspartate carbamoyltransferase (rxn01018_c0), EC 2.1.3.2
   L-Aspartate + Carbamoylphosphate <=> Phosphate + H+ + N-Carbamoyl-L-aspartate  (cytosol)
   KEGG R01397; MetaNetX MNXR96080

88. (S)-Dihydroorotate amidohydrolase (rxn01465_c0), EC 3.5.2.3
   H2O + S-Dihydroorotate <=> H+ + N-Carbamoyl-L-aspartate  (cytosol)
   KEGG R01993; MetaNetX MNXR97428

89. L-aspartate oxidase (rxn13812_c0)
   L-Aspartate + Glycerone-phosphate + FAD => 2 H2O + Phosphate + FADH2 + Quinolinate  (cytosol)

90. Nicotinate-nucleotide:pyrophosphate phosphoribosyltransferase (carboxylating) (rxn02402_c0), EC 2.4.2.19
   H+ + PRPP + Quinolinate => PPi + CO2 + Nicotinate ribonucleotide  (cytosol)
   KEGG R03348; MetaNetX MNXR101980

91. ATP:nicotinamide-nucleotide adenylyltransferase (rxn02155_c0), EC 2.7.7.18
   ATP + Nicotinate ribonucleotide <=> PPi + Deamido-NAD  (cytosol)
   KEGG R03005; MetaNetX MNXR101978

92. sulfate-transporting ATPase (rxn05153_c0), EC 3.6.3.25
   H2O [cytosol] + ATP [cytosol] + Sulfate [extracellular space] => ADP [cytosol] + Phosphate [cytosol] + H+ [cytosol] + Sulfate [cytosol]
   MetaNetX MNXR104655

93. ATP:sulfate adenylyltransferase (rxn00379_c0), EC 2.7.7.4
   ATP + Sulfate <=> PPi + APS  (cytosol)
   KEGG R00529; MetaNetX MNXR104240

94. AMP,sulfite:acceptor oxidoreductase (adenosine-5'-phosphosulfate-forming) (rxn11934_c0), EC 1.8.99.2
   APS + FADH2 => 2 H+ + AMP + Sulfite + FAD  (cytosol)
   KEGG R08553; MetaNetX MNXR112091

95. sulphite reductase (rxn05902_c0), EC 1.8.7.1
   6 H+ + Sulfite + 6 Reducedferredoxin => 3 H2O + H2S + 6 Oxidizedferredoxin  (cytosol)

96. h2s transport (periplasm) (rxn08689_c0)
   H+ [cytosol] + H2S [cytosol] <=> H+ [extracellular space] + H2S [extracellular space]
   MetaNetX MNXR100494

97. L-serine hydro-lyase (adding hydrogen sulfide, L-cysteine-forming) (rxn05909_c0), EC 4.2.1.22, 4.2.1.21
   H+ + H2S + L-Serine <=> H2O + L-Cysteine  (cytosol)
   KEGG R00891; MetaNetX MNXR96986

98. L-cysteine export via ABC system (cytoplasm to periplasm) (rxn08280_c0)
   H2O [cytosol] + ATP [cytosol] + L-Cysteine [cytosol] => ADP [cytosol] + Phosphate [cytosol] + H+ [cytosol] + L-Cysteine [extracellular space]
   Genes: k141_162_16201_15494
   MetaNetX MNXR97026

99. ATP phosphohydrolase (polar-amino-acid-importing) (rxn05237_c0), EC 3.6.3.21
   H2O [cytosol] + ATP [cytosol] + L-Cysteine [extracellular space] => ADP [cytosol] + Phosphate [cytosol] + H+ [cytosol] + L-Cysteine [cytosol]
   Genes: k141_162_16201_15494
   MetaNetX MNXR97025

100. phosphopantothenate-cysteine ligase (rxn10003_c0)
   CTP + L-Cysteine + 4-phosphopantothenate => Phosphate + H+ + CDP + (R)-4'-Phosphopantothenoyl-L-cysteine  (cytosol)

101. N-[(R)-4'-Phosphopantothenoyl]-L-cysteine carboxy-lyase (rxn02341_c0), EC 4.1.1.36
   H+ + (R)-4'-Phosphopantothenoyl-L-cysteine => CO2 + Phosphopantetheine  (cytosol)
   KEGG R03269; MetaNetX MNXR103098

102. ATP:pantetheine-4'-phosphate adenylyltransferase (rxn02175_c0), EC 2.7.7.3
   ATP + Phosphopantetheine <=> PPi + Dephospho-CoA  (cytosol)
   KEGG R03035; MetaNetX MNXR95892

103. ATP:dephospho-CoA 3'-phosphotransferase (rxn00100_c0), EC 2.7.1.24
   ATP + Dephospho-CoA => ADP + H+ + CoA  (cytosol)
   KEGG R00130; MetaNetX MNXR97762

104. ATP phosphohydrolase (polar-amino-acid-importing) (rxn05154_c0), EC 3.6.3.21, 3.A.1.3.-
   H2O [cytosol] + ATP [cytosol] + L-Arginine [extracellular space] => ADP [cytosol] + Phosphate [cytosol] + H+ [cytosol] + L-Arginine [cytosol]
   Genes: k141_162_16201_15494
   MetaNetX MNXR95952

105. L-arginine carboxy-lyase (agmatine-forming) (rxn00405_c0), EC 4.1.1.19
   H+ + L-Arginine => CO2 + Agmatine  (cytosol)
   KEGG R00566; MetaNetX MNXR95940

106. Agmatine iminohydrolase (rxn01029_c0), EC 3.5.3.12
   H2O + Agmatine => NH3 + N-Carbamoylputrescine  (cytosol)
   KEGG R01416; MetaNetX MNXR95529

107. Carbamoyl-phosphate:putrescine carbamoyltransferase (rxn01020_c0), EC 2.1.3.6
   Putrescine + Carbamoylphosphate <=> Phosphate + H+ + N-Carbamoylputrescine  (cytosol)
   KEGG R01399; MetaNetX MNXR106968

108. Agmatine amidinohydrolase (rxn00858_c0), EC 3.5.3.11
   H2O + Agmatine => Putrescine + Urea  (cytosol)
   KEGG R01157; MetaNetX MNXR95554

109. Urea transport via facilitate diffusion (rxn05667_c0)
   Urea [extracellular space] <=> Urea [cytosol]
   MetaNetX MNXR105156

110. carboxyspermidine:NADP+ oxidoreductase (rxn15947_c0), EC 1.5.1.-, 1.5.1.43
   H+ + NADPH + L-Aspartate4-semialdehyde + Putrescine <=> H2O + NADP + (2S)-2-amino-5-[(3-aminopropyl)amino]pentanoate  (cytosol)

111. carboxyspermidine carboxy-lyase (spermidine-forming) (rxn15949_c0), EC 4.1.1.-, 4.1.1.96
   H+ + (2S)-2-amino-5-[(3-aminopropyl)amino]pentanoate => CO2 + Spermidine  (cytosol)

112. ATP phosphohydrolase (polar-amino-acid-importing) (rxn05155_c0), EC 3.6.3.21, 7.4.2.1
   H2O [cytosol] + ATP [cytosol] + L-Glutamine [extracellular space] => ADP [cytosol] + Phosphate [cytosol] + H+ [cytosol] + L-Glutamine [cytosol]
   Genes: k141_162_16201_15494
   MetaNetX MNXR100258

113. ornithine transport via ABC system (rxn05156_c0), EC 3.6.3.21
   H2O [cytosol] + ATP [cytosol] + Ornithine [extracellular space] => ADP [cytosol] + Phosphate [cytosol] + H+ [cytosol] + Ornithine [cytosol]
   Genes: k141_162_16201_15494
   MetaNetX MNXR102222

114. choline transport via ABC system (rxn05159_c0)
   H2O [cytosol] + ATP [cytosol] + Choline [extracellular space] => ADP [cytosol] + Phosphate [cytosol] + H+ [cytosol] + Choline [cytosol]
   Genes: k141_218_6400_7536

115. rxn12191 (rxn12191_c0), EC 1.1.1.-, 1.1.1.1
   NADP + Choline <=> H+ + NADPH + Betaine aldehyde  (cytosol)
   KEGG R08558; MetaNetX MNXR112092

116. p-Cumic alcohol:NADP+ oxidoreductase (rxn01868_c0), EC 1.2.1.8
   H2O + NADP + Betaine aldehyde <=> 2 H+ + NADPH + BET  (cytosol)
   KEGG R02566; MetaNetX MNXR96238

117. S-adenosyl-L-methionine:N,N-dimethylglycine N-methyltransferase (rxn05011_c0), EC 2.1.1.-, 2.1.1.157, 2.1.1.161
   H+ + S-Adenosyl-homocysteine + BET => S-Adenosyl-L-methionine + Dimethylglycine  (cytosol)
   KEGG R07244; MetaNetX MNXR110929

118. S-Adenosyl-L-methionine:glycine N-methyltransferase (rxn00270_c0), EC 2.1.1.156, 2.1.1.162, 2.1.1.20
   S-Adenosyl-L-methionine + Glycine <=> H+ + S-Adenosyl-homocysteine + Sarcosine  (cytosol)
   KEGG R00367; MetaNetX MNXR100391

119. S-Adenosyl-L-methionine:uroporphyrin-III C-methyltransferase (rxn02287_c0), EC 2.1.1.107
   2 S-Adenosyl-L-methionine + UroporphyrinogenIII <=> H+ + 2 S-Adenosyl-homocysteine + Precorrin 2  (cytosol)
   KEGG R03194; MetaNetX MNXR105137

120. sirohydrochlorin dehydrogenase (NAD) (rxn10621_c0)
   NAD + Precorrin 2 <=> 2 H+ + NADH + sirohydrochlorin 2  (cytosol)

121. sirohydrochlorin ferrochetalase (rxn10623_c0)
   Fe2+ + sirohydrochlorin 2 <=> 2 H+ + Siroheme  (cytosol)

122. dimethylglycine dehydrogenase (rxn12739_c0), EC 1.5.99.2
   H2O + H+ + FAD + Dimethylglycine <=> Formaldehyde + Sarcosine + FADH2  (cytosol)

123. formaldehyde transport via diffusion (extracellular to periplasm) (rxn08461_c0)
   Formaldehyde [cytosol] <=> Formaldehyde [extracellular space]

124. methanol:NAD+ oxidoreductase (rxn00430_c0), EC 1.1.1.244
   NAD + Methanol <=> H+ + NADH + Formaldehyde  (cytosol)
   KEGG R00605; MetaNetX MNXR95708

125. coproporphyrinogen-III:S-adenosyl-L-methionine oxidoreductase(decarboxylating) (rxn04704_c0), EC 1.3.98.3
   2 S-Adenosyl-L-methionine + CoproporphyrinogenIII => 2 L-Methionine + 2 CO2 + ProtoporphyrinogenIX + 2 5'-Deoxyadenosine  (cytosol)
   KEGG R06895; MetaNetX MNXR96881

126. L-methionine reversible transport via proton symport (rxn09672_c0)
   H+ [extracellular space] + L-Methionine [extracellular space] <=> H+ [cytosol] + L-Methionine [cytosol]

127. 5-deoxyadenosine phosphorylase (rxn39250_c0)
   Phosphate + 5'-Deoxyadenosine => Adenine + 5-Deoxyribose-1-phosphate  (cytosol)

128. S-methyl-5-thioribose-1-phosphate isomerase (rxn39251_c0)
   5-Deoxyribose-1-phosphate <=> 5-deoxy-D-ribulose-1-phosphate-c0  (cytosol)

129. 5-deoxyribulose-1-phosphate aldolase (rxn39252_c0)
   5-deoxy-D-ribulose-1-phosphate-c0 <=> Acetaldehyde + Glycerone-phosphate  (cytosol)

130. acetaldehyde transport via diffusion (extracellular to periplasm) (rxn08032_c0)
   Acetaldehyde [cytosol] <=> Acetaldehyde [extracellular space]

131. D-galactose transport via ABC system (rxn05162_c0)
   H2O [cytosol] + ATP [cytosol] + Galactose [extracellular space] => ADP [cytosol] + Phosphate [cytosol] + H+ [cytosol] + Galactose [cytosol]
   Genes: k141_218_6400_7536
   MetaNetX MNXR100023

132. putrescine transport via ABC system (rxn05163_c0), EC 3.6.3.31
   H2O [cytosol] + ATP [cytosol] + Putrescine [extracellular space] => ADP [cytosol] + Phosphate [cytosol] + H+ [cytosol] + Putrescine [cytosol]
   Genes: k141_199_19611_20705
   MetaNetX MNXR103338

133. ATP phosphohydrolase (polar-amino-acid-importing) (rxn05164_c0), EC 3.6.3.21
   H2O [cytosol] + ATP [cytosol] + L-Histidine [extracellular space] => ADP [cytosol] + Phosphate [cytosol] + H+ [cytosol] + L-Histidine [cytosol]
   Genes: k141_162_16201_15494
   MetaNetX MNXR100644

134. nonpolar-amino-acid-transporting ATPase (rxn05165_c0), EC 3.6.3.22
   H2O [cytosol] + ATP [cytosol] + L-Proline [extracellular space] => ADP [cytosol] + Phosphate [cytosol] + H+ [cytosol] + L-Proline [cytosol]
   Genes: k141_162_16195_15497
   MetaNetX MNXR103210

135. D-xylose transport via ABC system (rxn05167_c0)
   H2O [cytosol] + ATP [cytosol] + Xylose [extracellular space] => ADP [cytosol] + Phosphate [cytosol] + H+ [cytosol] + Xylose [cytosol]
   Genes: k141_218_6400_7536

136. nonpolar-amino-acid-transporting ATPase (rxn05168_c0), EC 3.6.3.22
   H2O [cytosol] + ATP [cytosol] + L-Valine [extracellular space] => ADP [cytosol] + Phosphate [cytosol] + H+ [cytosol] + L-Valine [cytosol]
   Genes: k141_162_16195_15497
   MetaNetX MNXR105187

137. ATP phosphohydrolase (polar-amino-acid-importing) (rxn05169_c0), EC 3.6.3.21
   H2O [cytosol] + ATP [cytosol] + L-Threonine [extracellular space] => ADP [cytosol] + Phosphate [cytosol] + H+ [cytosol] + L-Threonine [cytosol]
   Genes: k141_162_16195_15497

138. L-arabinose transport via ABC system (rxn05173_c0)
   H2O [cytosol] + ATP [cytosol] + L-Arabinose [extracellular space] => ADP [cytosol] + Phosphate [cytosol] + H+ [cytosol] + L-Arabinose [cytosol]
   Genes: k141_218_6400_7536

139. spermidine transport via ABC system (rxn05175_c0), EC 3.6.3.31
   H2O [cytosol] + ATP [cytosol] + Spermidine [extracellular space] => ADP [cytosol] + Phosphate [cytosol] + H+ [cytosol] + Spermidine [cytosol]
   Genes: k141_199_19611_20705
   MetaNetX MNXR104494

140. thiosulfate transport via ABC system (rxn05176_c0), EC 3.6.3.25, 7.3.2.d
   H2O [cytosol] + ATP [cytosol] + H2S2O3 [extracellular space] => ADP [cytosol] + Phosphate [cytosol] + H+ [cytosol] + H2S2O3 [cytosol]
   MetaNetX MNXR104964

141. Uracil permease (rxn05197_c0), EC 2.A.40.-.-
   H+ [extracellular space] + Uracil [extracellular space] <=> H+ [cytosol] + Uracil [cytosol]
   Genes: k141_188_9566_10912
   MetaNetX MNXR105148

142. transport of uracil [extraorganism-cytosol](secondary symport) (rxn12368_c0)
   H+ [extracellular space] + Uracil [periplasm] <=> H+ [cytosol] + Uracil [cytosol]
   Genes: k141_188_9566_10912

143. Biotin ABC transporter (rxn05223_c0)
   H2O [cytosol] + ATP [cytosol] + BIOT [extracellular space] => ADP [cytosol] + Phosphate [cytosol] + H+ [cytosol] + BIOT [cytosol]

144. iron (II) transport via ABC system (rxn05555_c0)
   H2O [cytosol] + ATP [cytosol] + Fe2+ [extracellular space] => ADP [cytosol] + Phosphate [cytosol] + H+ [cytosol] + Fe2+ [cytosol]
   Genes: k141_199_16389_18206 or k141_213_19506_17695 or k141_214_500_2233 or k141_216_49514_51376 or k141_217_15064_14282

145. potassium irreversible transport via proton symporter (rxn05595_c0), EC 2.A.37.-.-
   H+ [cytosol] + K+ [extracellular space] <=> H+ [extracellular space] + K+ [cytosol]
   MetaNetX MNXR100951

146. Na(+)-transporting ATPase (rxn05622_c0), EC 3.6.3.7, 7.2.2.1, 7.2.2.3
   H2O [cytosol] + ATP [cytosol] + Na+ [cytosol] => ADP [cytosol] + Phosphate [cytosol] + H+ [cytosol] + Na+ [extracellular space]
   Genes: k141_127_9611_8280 or k141_127_7542_6193 or k141_145_4788_6158 or k141_145_2397_3824 or k141_190_34046_31416 or k141_199_19614_20705 or k141_200_4310_7111 or k141_208_44937_42298
   MetaNetX MNXR101802

147. L-rhamnose transport via proton symport (rxn05646_c0)
   H+ [extracellular space] + L-Rhamnose [extracellular space] <=> H+ [cytosol] + L-Rhamnose [cytosol]
   Genes: k141_134_6224_5421
   MetaNetX MNXR104041

148. L-fucose transport via proton symport (rxn05691_c0)
   H+ [extracellular space] + L-Fucose [extracellular space] <=> H+ [cytosol] + L-Fucose [cytosol]
   Genes: k141_218_6400_7536

149. L-alanine transport via ABC system (periplasm) (rxn08097_c0), EC 3.6.3.22
   H2O [cytosol] + ATP [cytosol] + L-Alanine [extracellular space] => ADP [cytosol] + Phosphate [cytosol] + H+ [cytosol] + L-Alanine [cytosol]
   Genes: k141_134_6224_5421 or k141_162_16195_15497

150. alanine racemase (rxn00283_c0), EC 5.1.1.10, 5.1.1.1
   L-Alanine <=> D-Alanine  (cytosol)
   KEGG R00401; MetaNetX MNXR95693

151. D-Amino acid dehydrogenase (rxn08291_c0), EC 1.4.99.6
   H2O + H+ + D-Alanine + FAD => NH3 + Pyruvate + FADH2  (cytosol)

152. 3-deoxy-D-manno-octulosonate D-arabinose-lyase (pyruvate-forming) (rxn01151_c0), EC 4.1.2.23
   KDO <=> Pyruvate + D-Arabinose  (cytosol)
   KEGG R01576; MetaNetX MNXR107061

153. D-arabinose aldose-ketose-isomerase (rxn01152_c0), EC 5.3.1.3
   D-Arabinose <=> D-Ribulose  (cytosol)
   KEGG R01577; MetaNetX MNXR95909

154. D-ribose aldose-ketose-isomerase (rxn00798_c0), EC 5.3.1.20
   D-Ribose <=> D-Ribulose  (cytosol)
   KEGG R01081; MetaNetX MNXR106818

155. L-asparagine transport via ABC system (periplasm) (rxn08160_c0), EC 3.6.3.21
   H2O [cytosol] + ATP [cytosol] + L-Asparagine [extracellular space] => ADP [cytosol] + Phosphate [cytosol] + H+ [cytosol] + L-Asparagine [cytosol]
   Genes: k141_162_16201_15494

156. L-Asparagine amidohydrolase (rxn00342_c0), EC 3.5.1.1, 3.5.1.38
   H2O + L-Asparagine => NH3 + L-Aspartate  (cytosol)
   KEGG R00485; MetaNetX MNXR96056

157. Mercury (Hg+2) ABC transporter (periplasm) (rxn08715_c0)
   H2O [cytosol] + ATP [cytosol] + Hg2+ [cytosol] => ADP [cytosol] + Phosphate [cytosol] + H+ [cytosol] + Hg2+ [extracellular space]
   Genes: k141_199_16404_18194

158. K(+)-importing ATPase (rxn08762_c0), EC 3.6.3.10, 3.6.3.12, 7.2.2.d
   H2O [cytosol] + ATP [cytosol] + K+ [extracellular space] => ADP [cytosol] + Phosphate [cytosol] + H+ [cytosol] + K+ [cytosol]
   Genes: k141_190_34046_31416 or k141_200_4310_7111 or k141_208_44916_42295
   MetaNetX MNXR100657

159. maltotetraose transport via ABC system (periplasm) (rxn08877_c0), EC 3.6.3.18, 7.5.2.1
   H2O [cytosol] + ATP [cytosol] + Maltotetraose [extracellular space] => ADP [cytosol] + Phosphate [cytosol] + H+ [cytosol] + Maltotetraose [cytosol]
   Genes: k141_218_6484_7506
   MetaNetX MNXR101360

160. Mg2+-importing ATPase (rxn08924_c0), EC 3.6.3.2, 7.2.2.m
   H2O [cytosol] + ATP [cytosol] + Mg [extracellular space] => ADP [cytosol] + Phosphate [cytosol] + H+ [cytosol] + Mg [cytosol]
   Genes: k141_190_34046_31416 or k141_208_44940_42379
   MetaNetX MNXR101505